One subsystem of cdm-no_metals_controlContext_Model (extrevaro/e-merlin), a genome-scale metabolic model of Pseudomonas putida KT2440: 4 reactions and 4 genes.
The model file names no subsystems; reactions are grouped by the subsystem or pathway that their identifiers have in BiGG, VMH, KEGG or MetaCyc, so a group may be only a fragment of its pathway.

reaction | equation | compartment | EC | gene rule | PMID
Gallic acid dioxygenase | Gallic acid + O2 -> 2 H+ + 4-oxalomesaconate (keto form) | cytosol | - | PP_2518 | -
4 oxalmesaconate isomerase | 4-oxalomesaconate (keto form) <-> 4-Carboxy-2-hydroxyhexa-2,4-dienedioate | cytosol | 5.3.3.10 | PP_2513 | -
4 oxalmesaconate hydratase | H2O + 4-Carboxy-2-hydroxyhexa-2,4-dienedioate -> 4-oxalcitromalate | cytosol | 4.2.1.80 | PP_2515 | -
4 oxalcitromalate aldolase | 4-oxalcitromalate -> Oxaloacetate + Pyruvate | cytosol | 4.1.3.17 | PP_2514 | -

Genes: PP_2518, PP_2514, PP_2515, PP_2513

Subsystem: Aromatic Compounds Degradation, Gallic acid Metabolism